Pathway: Alanine, aspartate and glutamate metabolism - Bacillus anthracis A16
KEGG pathway bant00250
Organism: Bacillus anthracis A16 (Prokaryotes > Bacteria > Bacilli > Bacillus)
Genes are placed on KEGG's reference pathway by orthology. The organism may not use every step.
Only part of this genome's gene assignments is listed here.
Class: Metabolism > Amino acid metabolism

[GABA (gamma-Aminobutyrate) shunt (module M00027, partly present)]
(1) L-Glutamate => 4-Aminobutanoate. Reaction R00261.
(2) 4-Aminobutanoate <=> Succinate semialdehyde. 4-Aminobutanoate + 2-Oxoglutarate <=> Succinate semialdehyde + L-Glutamate (R01648, EC 2.6.1.19). Catalysed by 4-aminobutyrate aminotransferase / (S)-3-amino-2-methylpropionate transaminase / 5-aminovalerate transaminase: A16_03620.
(3) Succinate semialdehyde => Succinate. Succinate semialdehyde + NAD+ + H2O <=> Succinate + NADH + H+ (R00713, EC 1.2.1.16). Catalysed by succinate-semialdehyde dehydrogenase / glutarate-semialdehyde dehydrogenase: gabD (A16_03640). Alternatively: Succinate semialdehyde + NADP+ + H2O <=> Succinate + NADPH + H+ (R00714, EC 1.2.1.16, 1.2.1.79). Catalysed by succinate-semialdehyde dehydrogenase / glutarate-semialdehyde dehydrogenase: gabD.

[Further reactions]
  L-Glutamate <=> Ammonia + 2-Oxoglutarate. L-Glutamate + NAD+ + H2O <=> 2-Oxoglutarate + Ammonia + NADH + H+ (R00243, EC 1.4.1.2). Catalysed by glutamate dehydrogenase: A16_15560.
  L-Glutamate <=> Ammonia + 2-Oxoglutarate. L-Glutamate + NADP+ + H2O <=> 2-Oxoglutarate + Ammonia + NADPH + H+ (R00248, EC 1.4.1.13). Catalysed by glutamate synthase (NADPH) large chain: A16_05700.
  L-Glutamine + 2-Oxoglutarate => L-Glutamate. 2 L-Glutamate + NADP+ <=> L-Glutamine + 2-Oxoglutarate + NADPH + H+ (R00114, EC 1.4.1.13). Catalysed by glutamate synthase (NADPH) large chain: A16_05700.
  L-Glutamate => L-Glutamine. ATP + L-Glutamate + Ammonia <=> ADP + Orthophosphate + L-Glutamine (R00253, EC 6.3.1.2). Catalysed by glutamine synthetase: A16_38370.
  L-Glutamine => Ammonia + L-Glutamate. L-Glutamine + H2O <=> L-Glutamate + Ammonia (R00256, EC 3.5.1.2, 6.3.5.5). Catalysed by glutaminase: A16_05370, A16_31820; carbamoyl-phosphate synthase large subunit: A16_40310; carbamoyl-phosphate synthase small subunit: A16_40320; phosphoribosylformylglycinamidine synthase subunit PurQ / glutaminase: A16_03310.
  L-Glutamine => Carbamoyl phosphate. 2 ATP + L-Glutamine + HCO3- + H2O <=> 2 ADP + Orthophosphate + L-Glutamate + Carbamoyl phosphate (R00575, EC 6.3.5.5). Catalysed by carbamoyl-phosphate synthase large subunit: A16_40310; carbamoyl-phosphate synthase small subunit: A16_40320.
  2-Oxoglutaramate => 2-Oxoglutarate. 2-Oxoglutaramate + H2O <=> 2-Oxoglutarate + Ammonia (R00269, EC 3.5.1.3). Catalysed by omega-amidase: A16_42540.
  L-Glutamine => D-Glucosamine 6-phosphate. L-Glutamine + D-Fructose 6-phosphate <=> L-Glutamate + D-Glucosamine 6-phosphate (R00768, EC 2.6.1.16). Catalysed by glutamine---fructose-6-phosphate transaminase (isomerizing): A16_01820.
  L-Glutamine => 5-Phosphoribosylamine. 5-Phosphoribosylamine + Diphosphate + L-Glutamate <=> L-Glutamine + 5-Phospho-alpha-D-ribose 1-diphosphate + H2O (R01072, EC 2.4.2.14). Catalysed by amidophosphoribosyltransferase: A16_03330.
  (S)-1-Pyrroline-5-carboxylate <=> L-Glutamate. (S)-1-Pyrroline-5-carboxylate + NAD+ + 2 H2O <=> L-Glutamate + NADH + H+ (R00707, EC 1.2.1.88). Catalysed by 1-pyrroline-5-carboxylate dehydrogenase: A16_03460.
  (S)-1-Pyrroline-5-carboxylate <=> L-Glutamate. (S)-1-Pyrroline-5-carboxylate + NADP+ + 2 H2O <=> L-Glutamate + NADPH + H+ (R00708, EC 1.2.1.88). Catalysed by 1-pyrroline-5-carboxylate dehydrogenase: A16_03460.
  Pyruvate => L-Alanine. L-Alanine + NAD+ + H2O <=> Pyruvate + Ammonia + NADH + H+ (R00396, EC 1.4.1.1). Catalysed by alanine dehydrogenase: A16_06510, A16_48650.
  2-Oxosuccinamate => Oxaloacetate. 2-Oxosuccinamate + H2O <=> Oxaloacetate + Ammonia (R00348, EC 3.5.1.3). Catalysed by omega-amidase: A16_42540.
  L-Aspartate <=> Oxaloacetate. L-Aspartate + 2-Oxoglutarate <=> Oxaloacetate + L-Glutamate (R00355, EC 2.6.1.1). Catalysed by aspartate aminotransferase: A16_16100.
  L-Aspartate => Oxaloacetate. L-Aspartate + H2O + Oxygen <=> Oxaloacetate + Ammonia + Hydrogen peroxide (R00357, EC 1.4.3.16, 1.4.3.2). Catalysed by L-aspartate oxidase: A16_46570; L-amino-acid oxidase: A16_19620, A16_20580.
  L-Aspartate => L-Asparagine. ATP + L-Aspartate + Ammonia <=> AMP + Diphosphate + L-Asparagine (R00483, EC 6.3.1.1). Catalysed by aspartate--ammonia ligase: A16_18460.
  L-Aspartate <=> D-Aspartate (R00491, EC 5.1.1.13). Catalysed by aspartate racemase: A16_26760.
  L-Aspartate <=> L-Asparagine. ATP + L-Aspartate + L-Glutamine + H2O <=> AMP + Diphosphate + L-Asparagine + L-Glutamate (R00578, EC 6.3.5.4). Catalysed by asparagine synthase (glutamine-hydrolysing): A16_12120.
  L-Aspartate => N6-(1,2-Dicarboxyethyl)-AMP. GTP + IMP + L-Aspartate <=> GDP + Orthophosphate + N6-(1,2-Dicarboxyethyl)-AMP (R01135, EC 6.3.4.4). Catalysed by adenylosuccinate synthase: A16_57360.
  N6-(1,2-Dicarboxyethyl)-AMP => Fumarate. N6-(1,2-Dicarboxyethyl)-AMP <=> Fumarate + AMP (R01083, EC 4.3.2.2). Catalysed by adenylosuccinate lyase: A16_03280.
  L-Aspartate => N-Carbamoyl-L-aspartate. Carbamoyl phosphate + L-Aspartate <=> Orthophosphate + N-Carbamoyl-L-aspartate (R01397, EC 2.1.3.2). Catalysed by aspartate carbamoyltransferase catalytic subunit: A16_40340.
  L-Aspartate => N-(L-Arginino)succinate. ATP + L-Citrulline + L-Aspartate <=> AMP + Diphosphate + N-(L-Arginino)succinate (R01954, EC 6.3.4.5). Catalysed by argininosuccinate synthase: A16_48720.
  N-(L-Arginino)succinate => Fumarate. N-(L-Arginino)succinate <=> Fumarate + L-Arginine (R01086, EC 4.3.2.1). Catalysed by argininosuccinate lyase: A16_36110, A16_48710.
